A KEGG organism pathway
Organism: Lactobacillus helveticus DPC 4571 (Prokaryotes > Bacteria > Bacilli > Lactobacillus)
Projected from a reference pathway through KEGG orthologs, so not all of it need apply to this organism.

Interactions and regulation (reference wiring, genes placed by orthology)
* Key: -> activation, -| inhibition, => induced expression, =| repressed expression, --- binding, -+- dissociation, ..> indirect effect, -/- lost interaction, ... state change.
* lhv_0687 [ptsI] -> lhv_0686 [ptsH] (phosphorylation)
* lhv_0686 [ptsH] -> lhv_0421 [crr]/lhv_0640 [crr]; lhv_0768 [bglF]; lhv_0651 [celB]/lhv_2045 [celB]; the complex of lhv_0482 [manZ] + lhv_0481 [manY] + lhv_0480 [manX]; lhv_0154 [gatA] (phosphorylation)
* lhv_0421 [crr]/lhv_0640 [crr] is linked to D-Glucose 6-phosphate (relation type not given)
* The complex of lhv_0482 [manZ] + lhv_0481 [manY] + lhv_0480 [manX] is linked to D-Mannose 6-phosphate (relation type not given)
* lhv_0421 [crr]/lhv_0640 [crr] is linked to Maltose 6'-phosphate/D-Glucose 6-phosphate (relation type not given)
* lhv_0768 [bglF] is linked to Arbutin 6-phosphate/Salicin 6-phosphate (relation type not given)
* lhv_0421 [crr]/lhv_0640 [crr] is linked to Arbutin 6-phosphate/Salicin 6-phosphate/6-Phospho-beta-D-glucosyl-(1,4)-D-glucose (relation type not given)
* lhv_0421 [crr]/lhv_0640 [crr] is linked to N-Acetylmuramic acid 6-phosphate (relation type not given)
* lhv_0421 [crr]/lhv_0640 [crr] is linked to alpha,alpha'-Trehalose 6-phosphate (relation type not given)
* lhv_0154 [gatA] is linked to D-Galactose 6-phosphate (relation type not given)
* lhv_0651 [celB]/lhv_2045 [celB] is linked to N,N'-Diacetylchitobiose 6'-phosphate/6-Phospho-beta-D-glucosyl-(1,4)-D-glucose (relation type not given)
* lhv_0686 [ptsH] -> lhv_1844 [fruA] (phosphorylation)
* D-Glucose is linked to lhv_0421 [crr]/lhv_0640 [crr] (relation type not given)
* D-Mannose is linked to the complex of lhv_0482 [manZ] + lhv_0481 [manY] + lhv_0480 [manX] (relation type not given)
* lhv_1845 [fruK] is linked to beta-D-Fructose 1,6-bisphosphate (relation type not given)
* Maltose/D-Glucose is linked to lhv_0421 [crr]/lhv_0640 [crr] (relation type not given)
* Arbutin/Salicin is linked to lhv_0768 [bglF] (relation type not given)
* Arbutin/Salicin/Cellobiose is linked to lhv_0421 [crr]/lhv_0640 [crr] (relation type not given)
* alpha,alpha-Trehalose is linked to lhv_0421 [crr]/lhv_0640 [crr] (relation type not given)
* N-Acetylmuramate is linked to lhv_0421 [crr]/lhv_0640 [crr] (relation type not given)
* D-Galactose is linked to lhv_0154 [gatA] (relation type not given)
* Cellobiose/Chitobiose is linked to lhv_0651 [celB]/lhv_2045 [celB] (relation type not given)

Genes
* lhv_0687: P-enolpyruvate-protein p-transferase PTSI [K08483; EC 2.7.3.9]
* lhv_0686: phosphocarrier protein HPr [K02784]
* lhv_0421: Sucrose PTS transporter [K02777; EC 2.7.1.-]
* lhv_0640: PTS enzyme II, ABC component [K02777; EC 2.7.1.-]
* lhv_0768: phosphotransferase system enzyme II [K02757; EC 2.7.1.-]
* lhv_0651: Cellobiose-specific PTS IIC [K02761]
* lhv_2045: cellobiose-specific PTS [K02761]
* lhv_0480: Mannose-specific PTS system component IIAB [K02794; EC 2.7.1.191]
* lhv_0481: Mannose-specific PTS system component IIC [K02795]
* lhv_0482: Mannose-specific PTS system component IID [K02796]
* lhv_0154: PTS system IIA [K20112; EC 2.7.1.204]
* lhv_1844: phosphotransferase system [K02770; EC 2.7.1.202]
* lhv_1845: Fructose-1-phosphate kinase [K00882; EC 2.7.1.56]

The pathway described above: Phosphotransferase system (PTS) - Lactobacillus helveticus DPC 4571
KEGG pathway lhe02060
Class: Environmental Information Processing > Membrane transport

The phosphoenolpyruvate (PEP)-dependent phosphotransferase system (PTS) is a major mechanism used by bacteria for uptake of carbohydrates, particularly hexoses, hexitols, and disaccharides, where the source of energy is from PEP. The PTS consists of two general components, enzyme I (EI) and histidine phosphocarrier protein (HPr), and of membrane-bound sugar specific permeases (enzymes II). Each enzyme II (EII) complex consists of one or two hydrophobic integral membrane domains (domains C and D) and two hydrophilic domains (domains A and B). EII complexes may exist as distinct proteins or as a single multidomain protein. The PTS catalyzes the uptake of carbohydrates and their conversion into their respective phosphoesters during transport. There are four successive phosphoryl transfers in the PTS. Initial autophosphorylation of EI, using PEP as a substrate, is followed by transfer of the phosphoryl group from EI to HPr. EIIA catalyzes the self-phosphoryl transfer from HPr after which the phosphoryl group is transferred to histidine or cysteine residues of EIIB. The sugar is transported through the membrane-bound EIIC and is phosphorylated by the appropriate sugar-specific EIIB.
